One subsystem of AGORA2 Enterococcus faecalis 12107, a genome-scale metabolic model of Enterococcus faecalis 12107, version 2.01: 6 reactions and 6 genes.

- 4 Fe2+ + 4 H+ + O2 → 4 Fe3+ + 2 H2O in the cytosol. Ferroxidase (EC 1.16.3.1), encoded by UMM_RS16655. MetaNetX MNXR2250.
- ATP + GTP → AMP + Guanosine 3-diphosphate 5-triphosphate + H+ in the cytosol. GTP diphosphokinase (EC 2.7.6.5), encoded by UMM_RS11880 or UMM_RS14150. MetaNetX MNXR69192.
- H2O + NMN → phosphate + N-Ribosylnicotinamide in the cytosol. 5-Nucleotidase (dTMP) (EC 3.1.3.35, 3.1.3.5, 3.1.3.89), encoded by UMM_RS03900. MetaNetX MNXR15016.
- 5-Amino-6-(5-phosphoribitylamino)uracil + H2O → 4-(1-D-Ribitylamino)-5-aminouracil + phosphate in the cytosol. pyrimidine phosphatase (EC 3.1.3.-), encoded by 1158664.3.848.peg. MetaNetX MNXR4352.
- ATP + Riboflavin → ADP + FMN + H+ in the cytosol. Riboflavin Kinase (EC 2.7.1.26), encoded by 1158664.3.1130_17_19.peg. KEGG R00549; MetaNetX MNXR103429.
- ATP + FMN + H+ → FAD + Diphosphate in the cytosol. FMN Adenylyltransferase (EC 2.7.7.2), encoded by 1158664.3.1130_17_19.peg. Rhea 17240; KEGG R00161; MetaNetX MNXR95501.

Genes: UMM_RS16655, 1158664.3.1130_17_19.peg, UMM_RS11880, UMM_RS14150, UMM_RS03900, 1158664.3.848.peg

Subsystem: Vitamin B2 metabolism